One subsystem of 28025.291 (emmamglass/ProbioticsAndWomensHealth), a genome-scale metabolic model of Bifidobacterium animalis: 35 reactions and 36 genes.
The model file names no subsystems; reactions are grouped by the subsystem or pathway that their identifiers have in BiGG, VMH, KEGG or MetaCyc, so a group may be only a fragment of its pathway.
The model names genes by KEGG entries, such as bla:BLA_1154. These are probably homologs, not this organism's own genes.

1. CARBPSYN-RXN, EC 6.3.5.5
   H2CO3 + H2O + 2 ATP + L-Glutamine → Carbamoylphosphate + 2 ADP + Phosphate + L-Glutamate + 2 H+  (cytosol)
   Genes: haxi:HAALTHF_04080n or bla:BLA_1154 or blc:Balac_0625

2. ASPCARBTRANS-RXN, EC 2.1.3.2
   L-Aspartate + Carbamoylphosphate → N-Carbamoyl-L-aspartate + Phosphate + H+  (cytosol)
   Genes: bbb:BIF_00850 or bla:BLA_1395

3. Dihydroorotase, EC 3.5.2.3
   H+ + N-Carbamoyl-L-aspartate ⇌ H2O + S-Dihydroorotate  (cytosol)
   Genes: bla:BLA_1394

4. (S)-dihydroorotate:quinone oxidoreductase, EC 1.3.5.2
   S-Dihydroorotate + Chinone ⇌ Orotate + Quinol  (cytosol)
   Genes: blw:W7Y_1359

5. OPRT, EC 2.4.2.10
   Orotidylic acid + PPi + H+ ⇌ PRPP + Orotate  (cytosol)
   Genes: bla:BLA_1390 or bla:BLA_0674

6. UMP diphosphorylase, EC 2.4.2.9
   Uracil + PRPP → PPi + H+ + UMP  (cytosol)
   Genes: bla:BLA_0188

7. Ump Kinase, EC 2.7.4.14, 2.7.4.22, 2.7.4.4
   ATP + H+ + UMP ⇌ ADP + UDP  (cytosol)
   Genes: gez:FE251_07890 or bla:BLA_1297

8. Rxnqt-4150, EC 3.1.3.5
   H2O + UMP → Uridine + Phosphate  (cytosol)
   Genes: bla:BLA_0440

9. (S)-Dihydroorotate:Nad+ Oxidoreductase, EC 1.3.1.14, 1.3.3.2
   NAD + S-Dihydroorotate ⇌ NADH + H+ + Orotate  (cytosol)
   Genes: blc:Balac_0875

10. P1,P4-Bis(5'-Uridyl)-Tetraphosphate Uridylohydrolase, EC 3.6.1.17
   UppppU + H2O → UTP + H+ + UMP  (cytosol)
   Genes: pas:Pars_2202 or ttn:TTX_1445

11. CTP aminohydrolase, EC 3.5.4.13
   H2O + CTP + H+ ⇌ UTP + NH3  (cytosol)
   Genes: bla:BLA_1529

12. CTP synthase, EC 6.3.4.2
   H2O + ATP + L-Glutamine + UTP → ADP + Phosphate + L-Glutamate + CTP + 2 H+  (cytosol)
   Genes: bla:BLA_1436

13. Utp:Ammonia Ligase (Adp-Forming), EC 6.3.4.2
   ATP + NH3 + UTP → ADP + Phosphate + CTP + 2 H+  (cytosol)
   Genes: bla:BLA_1436

14. Cytidylate Kinase, EC 2.7.4.14, 2.7.4.25
   ATP + CMP + H+ ⇌ ADP + CDP  (cytosol)
   Genes: gez:FE251_07890

15. 2'-Deoxycytidine diphosphate:oxidized-thioredoxin 2'-oxidoreductase, EC 1.17.4.1
   CDP + trdrd ⇌ dCDP + H2O + trdox  (cytosol)
   Genes: pzi:CWO85_01355 or bla:BLA_0311 or mtp:Mthe_1314 or bla:BLA_0310

16. Cytidylate Kinase, EC 2.7.4.14, 2.7.4.25
   dCMP + ATP + H+ ⇌ ADP + dCDP  (cytosol)
   Genes: gez:FE251_07890

17. dCDP nucleotidohydrolase, EC 3.6.1.12, 3.6.1.6
   H2O + dCDP → Phosphate + 2 H+ + dCMP  (cytosol)
   Genes: mfol:DXT68_01060

18. 5'-Nucleotidase (Dcmp), EC 3.1.3.-, 3.1.3.5
   H2O + dCMP → Deoxycytidine + Phosphate  (cytosol)
   Genes: bla:BLA_0440

19. Atp:Dcdp Phosphotransferase, EC 2.7.4.6
   ATP + dCDP ⇌ ADP + dCTP  (cytosol)

20. Dctp Deaminase, EC 3.5.4.13
   dCTP + H2O + H+ ⇌ NH3 + dUTP  (cytosol)
   Genes: bla:BLA_1529

21. Dutp Pyrophosphatase, EC 3.6.1.19, 3.6.1.23
   dUTP + H2O → dUMP + PPi + 2 H+  (cytosol)
   Genes: cst:CLOST_0588 or bla:BLA_0275 or bla:BLA_0957

22. 5,10-Methylenetetrahydrofolate:dUMP C-methyltransferase, EC 2.1.1.45
   5-10-Methylenetetrahydrofolate + dUMP → dTMP + Dihydrofolate  (cytosol)
   Genes: blc:Balac_0457

23. Thymidylate Kinase, EC 2.7.4.12, 2.7.4.13, 2.7.4.9
   ATP + H+ + dTMP ⇌ dTDP + ADP  (cytosol)
   Genes: bla:BLA_0212

24. Atp:Dtdp Phosphotransferase, EC 2.7.4.6
   ATP + dTDP ⇌ TTP + ADP  (cytosol)

25. 5'-nucleotidase (dTMP), EC 3.1.3.35, 3.1.3.5
   H2O + dTMP → Thymidine + Phosphate  (cytosol)
   Genes: bla:BLA_0440

26. ATP:dUMP phosphotransferase, EC 2.7.4.4, 2.7.4.9
   ATP + H+ + dUMP ⇌ ADP + dUDP  (cytosol)
   Genes: bla:BLA_0212

27. 2'-Deoxyuridine 5'-diphosphate:oxidized-thioredoxin, EC 1.17.4.1
   UDP + trdrd ⇌ dUDP + H2O + trdox  (cytosol)
   Genes: pzi:CWO85_01355 or bla:BLA_0311 or mtp:Mthe_1314 or bla:BLA_0310

28. Thioredoxin Reductase (Nadph), EC 1.6.4.5, 1.8.1.9
   NADPH + H+ + trdox ⇌ NADP + trdrd  (cytosol)
   Genes: hdl:HALDL1_09755 or bla:BLA_1382 or tsm:ASU32_13775 or blc:Balac_1623

29. 5'-Nucleotidase (Dump), EC 3.1.3.5
   H2O + dUMP → Deoxyuridine + Phosphate  (cytosol)
   Genes: bla:BLA_0440

30. ATP:deoxyuridine 5'-phosphotransferase, EC 2.7.1.21
   ATP + Deoxyuridine ⇌ ADP + H+ + dUMP  (cytosol)

31. dCTP nucleotidohydrolase, EC 3.6.1.12, 3.6.1.65, 3.6.1.9
   dCTP + H2O → PPi + 2 H+ + dCMP  (cytosol)
   Genes: mfol:DXT68_01060

32. Cytidine-5'-Monophosphate Phosphoribohydrolase, EC 3.2.2.10
   H2O + CMP ⇌ Cytosine + alpha-D-Ribose 5-phosphate  (cytosol)
   Genes: ege:EM595_2836

33. Cytidine-5'-Monophosphate Phosphohydrolase, EC 3.1.3.5, 3.1.3.91
   H2O + CMP → Cytidine + Phosphate  (cytosol)
   Genes: bla:BLA_0440

34. ODCase, EC 4.1.1.23
   H+ + Orotidylic acid → CO2 + UMP  (cytosol)
   Genes: bla:BLA_1393 or bla:BLA_1155

35. 3-Hydroxypropionate:Nadp+ Oxidoreductase, EC 1.1.1.-, 1.1.1.298
   Hydracrylic acid + NADP ⇌ 3-Oxopropanoate + NADPH + H+  (cytosol)
   Genes: oac:Oscil6304_4503

Genes: cst:CLOST_0588, bla:BLA_0275, bla:BLA_0957, pzi:CWO85_01355, bla:BLA_0311, mtp:Mthe_1314, bla:BLA_0310, blc:Balac_0457, haxi:HAALTHF_04080n, bla:BLA_1154, blc:Balac_0625, bla:BLA_0212, hdl:HALDL1_09755, bla:BLA_1382, tsm:ASU32_13775, blc:Balac_1623, bla:BLA_1529, bla:BLA_1436, pas:Pars_2202, ttn:TTX_1445, blw:W7Y_1359, gez:FE251_07890, bla:BLA_1297, mfol:DXT68_01060, bbb:BIF_00850, bla:BLA_1395, bla:BLA_1390, bla:BLA_0674, ege:EM595_2836, bla:BLA_0188, bla:BLA_0440, bla:BLA_1394, bla:BLA_1393, bla:BLA_1155, blc:Balac_0875, oac:Oscil6304_4503

Subsystem: Pyrimidine metabolism